AGORA2 Salmonella enterica subsp enterica serovar Enteritidis str 629163: Pyrimidine catabolism
Organism: Salmonella enterica subsp enterica serovar Enteritidis str 629163
16 reactions and 19 genes.

- 2-Deoxy-5-hydroxymethylcytidine-5-diphosphate + ATP <-> 2-Deoxy-5-hydroxymethylcytidine-5-triphosphate + ADP in the cytosol. ATP:2-deoxy-5-hydroxymethylcytidine-5-diphosphate phosphotransferase, encoded by WP_000963846.1.
- cytosine + H2O + H+ -> Ammonium + uracil in the cytosol. Cytosine Deaminase (EC 3.5.4.1), encoded by SEEE9163_RS36950 or WP_001180689.1.
- phosphate + Uridine <-> alpha-D-Ribose 1-phosphate + uracil in the cytosol. Pyrimidine-Nucleoside Phosphorylase (Uracil) (EC 2.4.2.2, 2.4.2.3), encoded by WP_000045169.1 or SEEE9163_RS25000.
- dCTP + 2 H2O -> dUMP + Ammonium + Diphosphate in the cytosol. dCTP aminohydrolase (dUMP-forming), encoded by SEEE9163_RS29065 or WP_000553526.1.
- dUMP + H2O -> Deoxyuridine + phosphate in the cytosol. 5-Nucleotidase (dUMP) (EC 3.1.3.5, 3.1.3.89), encoded by (SEEE9163_RS32755 or SEEE9163_RS37970) or SEEE9163_RS34915.
- 5,6-dihydrouracil + H2O -> N-carbamoyl-beta-alaninate + H+ in the cytosol. Dihydropyrimidinase (5, 6-Dihydrouracil) (EC 3.5.2.2), encoded by SEEE9163_RS25685.
- 5,6-dihydrothymine + H2O -> 3-Ureidoisobutyrate + H+ in the cytosol. Dihydropyrimidinase (Dihydrothymine) (EC 3.5.2.2), encoded by SEEE9163_RS25685.
- dUTP + H2O -> dUMP + H+ + Diphosphate in the cytosol. DUTP Diphosphatase (EC 3.6.1.-, 3.6.1.23, 3.6.1.9), encoded by (SEEE9163_RS27655 or WP_000976078.1) or (WP_001281933.1 or WP_001520197.1 or SEEE9163_RS36330).
- 5-Methylcytosine + H2O + H+ -> Ammonium + Thymine in the cytosol. 5-Methylcytosine aminohydrolase (EC 3.5.4.1), encoded by SEEE9163_RS36950 or WP_001180689.1.
- phosphate + Thymidine <-> 2-Deoxy-D-ribose 1-phosphate + Thymine in the cytosol. Thymidine Phosphorylase (EC 2.4.2.2, 2.4.2.4), encoded by WP_000477838.1 or SEEE9163_RS37670.
- H2O + UMP -> phosphate + Uridine in the cytosol. 5-Nucleotidase (UMP) (EC 3.1.3.5), encoded by SEEE9163_RS32755 or SEEE9163_RS37970.
- dCMP + H2O -> Deoxycytidine + phosphate in the cytosol. 5-Nucleotidase (dCMP) (EC 3.1.3.5, 3.1.3.89), encoded by SEEE9163_RS32755 or SEEE9163_RS37970.
- Deoxycytidine + H2O + H+ -> Deoxyuridine + Ammonium in the cytosol. Deoxycytidine Deaminase (EC 3.5.4.5), encoded by (SEEE9163_RS29065 or WP_000553526.1) or SEEE9163_RS31985.
- CMP + H2O -> Cytidine + phosphate in the cytosol. 5-Nucleotidase (CMP) (EC 3.1.3.5, 3.1.3.91), encoded by SEEE9163_RS32755 or SEEE9163_RS37970.
- Cytidine + H2O + H+ -> Ammonium + Uridine in the cytosol. Cytidine Deaminase (EC 3.5.4.5), encoded by (SEEE9163_RS29065 or WP_000553526.1) or SEEE9163_RS31985.
- dTMP + H2O -> phosphate + Thymidine in the cytosol. 5-Nucleotidase (dTMP) (EC 3.1.3.35, 3.1.3.5, 3.1.3.89), encoded by SEEE9163_RS32755 or SEEE9163_RS37970.